Galactoglycerolipid metabolism in an organism or community that the file does not name (part 1 of 4)
Subsystem of iMK_draft05 (jdtibochab/sensitivityAnalysis), a genome-scale metabolic model of an organism or community that the file does not name. It holds 276 reactions and 27 genes.
The model file names no subsystems; reactions are grouped by the subsystem or pathway that their identifiers have in BiGG, VMH, KEGG or MetaCyc, so a group may be only a fragment of its pathway.

1. Glycerol-3-phosphate: acyl-ACP acyltransferase (14:0) (G3PAT140_h), EC 2.3.1.15
   Glycerol 3-phosphate + Myristoyl-ACP (n-C14:0ACP) -> 1-tetradecanoyl-sn-glycerol 3-phosphate + Acyl carrier protein  (chloroplast)
   Genes: CylT008702-RA
   Note: Reaction included by getModelFromHomology

2. Glycerol-3-phosphate acyltransferase (C16:0) (G3PAT160h), EC 2.3.1.15
   Glycerol 3-phosphate + Palmitoyl-ACP (n-C16:0ACP) -> 1-hexadecanoyl-sn-glycerol 3-phosphate + Acyl carrier protein  (chloroplast)
   Genes: CylT008702-RA
   Note: Reaction included by getModelFromHomology

3. 1-hexadecanoyl-sn-glycerol 3-phosphate O-acyltransferase (n-C16:0) (ACP substrate) (AGPAT160h), EC 2.3.1.51
   1-hexadecanoyl-sn-glycerol 3-phosphate + Palmitoyl-ACP (n-C16:0ACP) -> Acyl carrier protein + 1,2-dihexadecanoyl-sn-glycerol 3-phosphate  (chloroplast)
   Genes: CylT001286-RA or CylT008211-RA or CylT014181-RA or CylT014478-RA or CylT015413-RA

4. Glycerol-3-phosphate: acyl-ACP acyltransferase (16:1(9Z)) (G3PAT1619Z_h)
   Cis-hexadec-9-enoyl-[acyl-carrier protein] (n-C16:1) + Glycerol 3-phosphate -> 1-hexadec-9-enoyl-sn-glycerol 3-phosphate + Acyl carrier protein  (chloroplast)
   Genes: CylT008702-RA
   Note: Reaction included by getModelFromHomology

5. Glycerol-3-phosphate: acyl-ACP acyltransferase (18:1(9Z)) (G3PAT1819Z_h)
   Cis-octadec-11-enoyl-[acyl-carrier protein] (n-C18:1) + Glycerol 3-phosphate -> 1-octadec-9-enoyl-sn-glycerol 3-phosphate + Acyl carrier protein  (chloroplast)
   Genes: CylT008702-RA
   Note: Reaction included by getModelFromHomology

6. Glycerol-3-digalactose galactohydrolase (G3DGGH_c)
   3-(6-O-alpha-D-galactosyl-beta-D-Galactosyl)-sn-glycerol + H2O -> D-Galactose + Galactosylglycerol C9H18O8  (cytosol)
   Genes: CylT019635-RA
   Note: Reaction included by getModelFromHomology

7. Galactosylglycerol galactohydrolase (GGLGH), EC 3.2.1.22
   Galactosylglycerol C9H18O8 + H2O -> D-Galactose + Glycerol  (cytosol)
   Genes: CylT002673-RA or CylT003454-RA
   Note: Reaction included by getModelFromHomology

8. Glycerol-3-phosphate acyltransferase (C18:0) (G3PAT180h), EC 2.3.1.15
   Glycerol 3-phosphate + Octadecanoyl-ACP (n-C18:0ACP) -> 1-octadecanoyl-sn-glycerol 3-phosphate + Acyl carrier protein  (chloroplast)
   Genes: CylT008702-RA
   Note: Reaction included by getModelFromHomology

9. Monogalactosyldiacylglycerol synthase(18:0/16:1(9Z)) (MGDGS_STC_HDE_h)
   1,2-Diacyl-sn-glycerol(18:0/16:1(9Z)) + UDPgalactose -> 1,2-Diacyl-3-O-galactosyl-sn-glycerol(18:0/16:1(9Z)) + H+ + UDP C9H11N2O12P2  (chloroplast)
   Genes: CylT001357-RA or CylT001891-RA or CylT008022-RA or CylT009158-RA or CylT029590-RA
   Note: Reaction included by getModelFromHomology

10. Galactolipid acylhydrolase (MGDG)(18:0/16:1(9Z)) (MGDGH_STC_HDE_h)
   1,2-Diacyl-3-O-galactosyl-sn-glycerol(18:0/16:1(9Z)) + 2 H2O -> Galactosylglycerol C9H18O8 + 2 H+ + Hexadecenoate (n-C16:1) + Octadecanoate (n-C18:0)  (chloroplast)
   Genes: CylT014161-RA
   Note: Reaction included by getModelFromHomology

11. Delta-12 desaturase (18:0/16:2(9Z,12Z))(MGDG sn-2) (MGDGD12DS_STC_HDDE_sn2_h)
   1,2-Diacyl-3-O-galactosyl-sn-glycerol(18:0/16:1(9Z)) + 2 H+ + O2 + 2 Reduced ferredoxin -> 1,2-Diacyl-3-O-galactosyl-sn-glycerol(18:0/16:2(9Z,12Z)) + 2 H2O + 2 Oxidized ferredoxin  (chloroplast)
   Genes: CylT010519-RA or CylT021527-RA or CylT024953-RA or CylT029937-RA
   Note: Reaction included by getModelFromHomology

12. Delta-6 desaturase (18:0/16:3(6Z,9Z,12Z))(MGDG sn-2) (MGDGD6DS_STC_HDTE_sn2_h)
   1,2-Diacyl-3-O-galactosyl-sn-glycerol(18:0/16:2(9Z,12Z)) + 2 H+ + O2 + 2 Reduced ferredoxin -> 1,2-Diacyl-3-O-galactosyl-sn-glycerol(18:0/16:3(6Z,9Z,12Z)) + 2 H2O + 2 Oxidized ferredoxin  (chloroplast)
   Genes: CylT008675-RA or CylT015529-RA or CylT023767-RA
   Note: Reaction included by getModelFromHomology

13. Galactolipid acylhydrolase (MGDG)(18:0/16:3(6Z,9Z,12Z)) (MGDGH_STC_HDTE_h)
   1,2-Diacyl-3-O-galactosyl-sn-glycerol(18:0/16:3(6Z,9Z,12Z)) + 2 H2O -> (6Z,9Z,12Z)-hexadecatrienoate (C16:3) + Galactosylglycerol C9H18O8 + 2 H+ + Octadecanoate (n-C18:0)  (chloroplast)
   Genes: CylT014161-RA
   Note: Reaction included by getModelFromHomology

14. Monogalactosyldiacylglycerol synthase(16:1(9Z)/18:1(9Z)) (MGDGS_HDE_OLE_h)
   1,2-Diacyl-sn-glycerol(16:1(9Z)/18:1(9Z)) + UDPgalactose -> 1,2-Diacyl-3-O-galactosyl-sn-glycerol(16:1(9Z)/18:1(9Z)) + H+ + UDP C9H11N2O12P2  (chloroplast)
   Genes: CylT001357-RA or CylT001891-RA or CylT008022-RA or CylT009158-RA or CylT029590-RA
   Note: Reaction included by getModelFromHomology

15. Galactolipid acylhydrolase (MGDG)(16:1(9Z)/18:1(9Z)) (MGDGH_HDE_OLE_h)
   1,2-Diacyl-3-O-galactosyl-sn-glycerol(16:1(9Z)/18:1(9Z)) + 2 H2O -> Galactosylglycerol C9H18O8 + 2 H+ + Hexadecenoate (n-C16:1) + Octadecenoate (n-C18:1)  (chloroplast)
   Genes: CylT014161-RA
   Note: Reaction included by getModelFromHomology

16. Monogalactosyldiacylglycerol synthase(14:0/16:0) (MGDGS_MYRS_PALM_h)
   1,2-Diacyl-sn-glycerol(14:0/16:0) + UDPgalactose -> 1,2-Diacyl-3-O-galactosyl-sn-glycerol(14:0/16:0) + H+ + UDP C9H11N2O12P2  (chloroplast)
   Genes: CylT001357-RA or CylT001891-RA or CylT008022-RA or CylT009158-RA or CylT029590-RA
   Note: Reaction included by getModelFromHomology

17. Galactolipid galactosyltransferase(16:1(9Z)/16:0) (GGGT_HDE_PALM_1_h)
   1,2-Diacyl-3-O-galactosyl-sn-glycerol(14:0/16:0) + 1,2-Diacyl-3-O-galactosyl-sn-glycerol(16:1(9Z)/16:0) -> 1,2-Diacyl-sn-glycerol(14:0/16:0) + Digalactosyl-diacylglycerol(16:1(9Z)/16:0)  (chloroplast)
   Genes: CylT001094-RA or CylT022892-RA
   Note: Reaction included by getModelFromHomology

18. Galactolipid acylhydrolase (DGDG)(16:1(9Z)/16:0) (DGDGH_HDE_PALM_h)
   Digalactosyl-diacylglycerol(16:1(9Z)/16:0) + 2 H2O -> 3-(6-O-alpha-D-galactosyl-beta-D-Galactosyl)-sn-glycerol + 2 H+ + Hexadecanoate (n-C16:0) + Hexadecenoate (n-C16:1)  (chloroplast)
   Genes: CylT014161-RA
   Note: Reaction included by getModelFromHomology

19. Galactolipid galactosyltransferase(16:1(9Z)/16:1(9Z)) (GGGT_HDE_HDE_1_h)
   1,2-Diacyl-3-O-galactosyl-sn-glycerol(14:0/16:0) + 1,2-Diacyl-3-beta-D-galactosyl-sn-glycerol (n-C16 1) -> 1,2-Diacyl-sn-glycerol(14:0/16:0) + Digalactosyl-diacylglycerol(n-C16 1)  (chloroplast)
   Genes: CylT001094-RA or CylT022892-RA
   Note: Reaction included by getModelFromHomology

20. Galactolipid acylhydrolase (DGDG)(16:1(9Z)/16:1(9Z)) (DGDGH_HDE_HDE_h)
   Digalactosyl-diacylglycerol(n-C16 1) + 2 H2O -> 3-(6-O-alpha-D-galactosyl-beta-D-Galactosyl)-sn-glycerol + 2 H+ + 2 Hexadecenoate (n-C16:1)  (chloroplast)
   Genes: CylT014161-RA
   Note: Reaction included by getModelFromHomology

21. Galactolipid galactosyltransferase(18:1(9Z)/16:1(9Z)) (GGGT_OLE_HDE_1_h)
   1,2-Diacyl-3-O-galactosyl-sn-glycerol(14:0/16:0) + Monogalactosyldiacylglycerol (1-(9Z)-octadecenoyl,2-(9Z)-hexadecenoyl, 18:1(9Z)/16:1(9Z)) -> 1,2-Diacyl-sn-glycerol(14:0/16:0) + Digalactosyldiacylglycerol (1-(9Z)-octadecenoyl,2-(9Z)-hexadecenoyl, 18:1(9Z)/16:1(9Z))  (chloroplast)
   Genes: CylT001094-RA or CylT022892-RA
   Note: Reaction included by getModelFromHomology

22. Galactolipid acylhydrolase (DGDG)(18:1(9Z)/16:1(9Z)) (DGDGH_OLE_HDE_h)
   Digalactosyldiacylglycerol (1-(9Z)-octadecenoyl,2-(9Z)-hexadecenoyl, 18:1(9Z)/16:1(9Z)) + 2 H2O -> 3-(6-O-alpha-D-galactosyl-beta-D-Galactosyl)-sn-glycerol + 2 H+ + Hexadecenoate (n-C16:1) + Octadecenoate (n-C18:1)  (chloroplast)
   Genes: CylT014161-RA
   Note: Reaction included by getModelFromHomology

23. Galactolipid galactosyltransferase(20:5(5Z,8Z,11Z,14Z,17Z)/16:0) (GGGT_EPA_PALM_1_h)
   1,2-Diacyl-3-O-galactosyl-sn-glycerol(14:0/16:0) + 1,2-Diacyl-3-O-galactosyl-sn-glycerol(20:5(5Z,8Z,11Z,14Z,17Z)/16:0) -> 1,2-Diacyl-sn-glycerol(14:0/16:0) + Digalactosyl-diacylglycerol(20:5(5Z,8Z,11Z,14Z,17Z)/16:0)  (chloroplast)
   Genes: CylT001094-RA or CylT022892-RA
   Note: Reaction included by getModelFromHomology

24. Galactolipid acylhydrolase (DGDG)(20:5(5Z,8Z,11Z,14Z,17Z)/16:0) (DGDGH_EPA_PALM_h)
   Digalactosyl-diacylglycerol(20:5(5Z,8Z,11Z,14Z,17Z)/16:0) + 2 H2O -> 3-(6-O-alpha-D-galactosyl-beta-D-Galactosyl)-sn-glycerol + 2 H+ + Hexadecanoate (n-C16:0) + Timnodonic acid C20:5, n-3  (chloroplast)
   Genes: CylT014161-RA
   Note: Reaction included by getModelFromHomology

25. Galactolipid galactosyltransferase(20:5(5Z,8Z,11Z,14Z,17Z)/16:1(9Z)) (GGGT_EPA_HDE_1_h)
   1,2-Diacyl-3-O-galactosyl-sn-glycerol(14:0/16:0) + 1,2-Diacyl-3-O-galactosyl-sn-glycerol(20:5(5Z,8Z,11Z,14Z,17Z)/16:1(9Z)) -> 1,2-Diacyl-sn-glycerol(14:0/16:0) + Digalactosyl-diacylglycerol(20:5(5Z,8Z,11Z,14Z,17Z)/16:1(9Z))  (chloroplast)
   Genes: CylT001094-RA or CylT022892-RA
   Note: Reaction included by getModelFromHomology

26. Galactolipid acylhydrolase (DGDG)(20:5(5Z,8Z,11Z,14Z,17Z)/16:1(9Z)) (DGDGH_EPA_HDE_h)
   Digalactosyl-diacylglycerol(20:5(5Z,8Z,11Z,14Z,17Z)/16:1(9Z)) + 2 H2O -> 3-(6-O-alpha-D-galactosyl-beta-D-Galactosyl)-sn-glycerol + 2 H+ + Hexadecenoate (n-C16:1) + Timnodonic acid C20:5, n-3  (chloroplast)
   Genes: CylT014161-RA
   Note: Reaction included by getModelFromHomology

27. Galactolipid galactosyltransferase(18:1(9Z)/16:2(9Z,12Z)) (GGGT_OLE_HDDE_1_h)
   1,2-Diacyl-3-O-galactosyl-sn-glycerol(14:0/16:0) + 1,2-Diacyl-3-O-galactosyl-sn-glycerol(18:1(9Z)/16:2(9Z,12Z)) -> 1,2-Diacyl-sn-glycerol(14:0/16:0) + Digalactosyl-diacylglycerol(18:1(9Z)/16:2(9Z,12Z))  (chloroplast)
   Genes: CylT001094-RA or CylT022892-RA
   Note: Reaction included by getModelFromHomology

28. Galactolipid acylhydrolase (DGDG)(18:1(9Z)/16:2(9Z,12Z)) (DGDGH_OLE_HDDE_h)
   Digalactosyl-diacylglycerol(18:1(9Z)/16:2(9Z,12Z)) + 2 H2O -> (9Z,12Z)-hexadecadienoate + 3-(6-O-alpha-D-galactosyl-beta-D-Galactosyl)-sn-glycerol + 2 H+ + Octadecenoate (n-C18:1)  (chloroplast)
   Genes: CylT014161-RA
   Note: Reaction included by getModelFromHomology

29. Galactolipid galactosyltransferase(20:5(5Z,8Z,11Z,14Z,17Z)/16:2(9Z,12Z)) (GGGT_EPA_HDDE_1_h)
   1,2-Diacyl-3-O-galactosyl-sn-glycerol(14:0/16:0) + 1,2-Diacyl-3-O-galactosyl-sn-glycerol(20:5(5Z,8Z,11Z,14Z,17Z)/16:2(9Z,12Z)) -> 1,2-Diacyl-sn-glycerol(14:0/16:0) + Digalactosyl-diacylglycerol(20:5(5Z,8Z,11Z,14Z,17Z)/16:2(9Z,12Z))  (chloroplast)
   Genes: CylT001094-RA or CylT022892-RA
   Note: Reaction included by getModelFromHomology

30. Galactolipid acylhydrolase (DGDG)(20:5(5Z,8Z,11Z,14Z,17Z)/16:2(9Z,12Z)) (DGDGH_EPA_HDDE_h)
   Digalactosyl-diacylglycerol(20:5(5Z,8Z,11Z,14Z,17Z)/16:2(9Z,12Z)) + 2 H2O -> (9Z,12Z)-hexadecadienoate + 3-(6-O-alpha-D-galactosyl-beta-D-Galactosyl)-sn-glycerol + 2 H+ + Timnodonic acid C20:5, n-3  (chloroplast)
   Genes: CylT014161-RA
   Note: Reaction included by getModelFromHomology

31. Galactolipid galactosyltransferase(18:1(9Z)/16:3(6Z,9Z,12Z)) (GGGT_OLE_HDTE_1_h)
   1,2-Diacyl-3-O-galactosyl-sn-glycerol(14:0/16:0) + 1,2-Diacyl-3-O-galactosyl-sn-glycerol(18:1(9Z)/16:3(6Z,9Z,12Z)) -> 1,2-Diacyl-sn-glycerol(14:0/16:0) + Digalactosyl-diacylglycerol(18:1(9Z)/16:3(6Z,9Z,12Z))  (chloroplast)
   Genes: CylT001094-RA or CylT022892-RA
   Note: Reaction included by getModelFromHomology

32. Galactolipid acylhydrolase (DGDG)(18:1(9Z)/16:3(6Z,9Z,12Z)) (DGDGH_OLE_HDTE_h)
   Digalactosyl-diacylglycerol(18:1(9Z)/16:3(6Z,9Z,12Z)) + 2 H2O -> (6Z,9Z,12Z)-hexadecatrienoate (C16:3) + 3-(6-O-alpha-D-galactosyl-beta-D-Galactosyl)-sn-glycerol + 2 H+ + Octadecenoate (n-C18:1)  (chloroplast)
   Genes: CylT014161-RA
   Note: Reaction included by getModelFromHomology

33. Galactolipid galactosyltransferase(20:5(5Z,8Z,11Z,14Z,17Z)/16:3(6Z,9Z,12Z)) (GGGT_EPA_HDTE_1_h)
   1,2-Diacyl-3-O-galactosyl-sn-glycerol(14:0/16:0) + 1,2-Diacyl-3-O-galactosyl-sn-glycerol(20:5(5Z,8Z,11Z,14Z,17Z)/16:3(6Z,9Z,12Z)) -> 1,2-Diacyl-sn-glycerol(14:0/16:0) + Digalactosyl-diacylglycerol(20:5(5Z,8Z,11Z,14Z,17Z)/16:3(6Z,9Z,12Z))  (chloroplast)
   Genes: CylT001094-RA or CylT022892-RA
   Note: Reaction included by getModelFromHomology

34. Galactolipid acylhydrolase (DGDG)(20:5(5Z,8Z,11Z,14Z,17Z)/16:3(6Z,9Z,12Z)) (DGDGH_EPA_HDTE_h)
   Digalactosyl-diacylglycerol(20:5(5Z,8Z,11Z,14Z,17Z)/16:3(6Z,9Z,12Z)) + 2 H2O -> (6Z,9Z,12Z)-hexadecatrienoate (C16:3) + 3-(6-O-alpha-D-galactosyl-beta-D-Galactosyl)-sn-glycerol + 2 H+ + Timnodonic acid C20:5, n-3  (chloroplast)
   Genes: CylT014161-RA
   Note: Reaction included by getModelFromHomology

35. Galactolipid acylhydrolase (MGDG)(14:0/16:0) (MGDGH_MYRS_PALM_h)
   1,2-Diacyl-3-O-galactosyl-sn-glycerol(14:0/16:0) + 2 H2O -> Galactosylglycerol C9H18O8 + 2 H+ + Hexadecanoate (n-C16:0) + Tetradecanoate (n-C14:0)  (chloroplast)
   Genes: CylT014161-RA
   Note: Reaction included by getModelFromHomology

36. Monogalactosyldiacylglycerol synthase(14:0/16:1(9Z)) (MGDGS_MYRS_HDE_h)
   1,2-Diacyl-sn-glycerol(14:0/16:1(9Z)) + UDPgalactose -> 1,2-Diacyl-3-O-galactosyl-sn-glycerol(14:0/16:1(9Z)) + H+ + UDP C9H11N2O12P2  (chloroplast)
   Genes: CylT001357-RA or CylT001891-RA or CylT008022-RA or CylT009158-RA or CylT029590-RA
   Note: Reaction included by getModelFromHomology

37. Delta-12 desaturase (14:0/16:2(9Z,12Z))(MGDG sn-2) (MGDGD12DS_MYRS_HDDE_sn2_h)
   1,2-Diacyl-3-O-galactosyl-sn-glycerol(14:0/16:1(9Z)) + 2 H+ + O2 + 2 Reduced ferredoxin -> 1,2-Diacyl-3-O-galactosyl-sn-glycerol(14:0/16:2(9Z,12Z)) + 2 H2O + 2 Oxidized ferredoxin  (chloroplast)
   Genes: CylT010519-RA or CylT021527-RA or CylT024953-RA or CylT029937-RA
   Note: Reaction included by getModelFromHomology

38. Delta-6` desaturase (14:0/16:3(6Z,9Z,12Z))(MGDG sn-2) (MGDGD6DS_MYRS_HDTE_sn2_h)
   1,2-Diacyl-3-O-galactosyl-sn-glycerol(14:0/16:2(9Z,12Z)) + 2 H+ + O2 + 2 Reduced ferredoxin -> 1,2-Diacyl-3-O-galactosyl-sn-glycerol(14:0/16:3(6Z,9Z,12Z)) + 2 H2O + 2 Oxidized ferredoxin  (chloroplast)
   Genes: CylT008675-RA or CylT015529-RA or CylT023767-RA
   Note: Reaction included by getModelFromHomology

39. Galactolipid galactosyltransferase(16:1(9Z)/16:0) (GGGT_HDE_PALM_13_h)
   1,2-Diacyl-3-O-galactosyl-sn-glycerol(14:0/16:3(6Z,9Z,12Z)) + 1,2-Diacyl-3-O-galactosyl-sn-glycerol(16:1(9Z)/16:0) -> 1,2-Diacyl-sn-glycerol(14:0/16:3(6Z,9Z,12Z)) + Digalactosyl-diacylglycerol(16:1(9Z)/16:0)  (chloroplast)
   Genes: CylT001094-RA or CylT022892-RA
   Note: Reaction included by getModelFromHomology

40. Monogalactosyldiacylglycerol synthase(14:0/16:3(6Z,9Z,12Z)) (MGDGS_MYRS_HDTE_h)
   1,2-Diacyl-sn-glycerol(14:0/16:3(6Z,9Z,12Z)) + UDPgalactose -> 1,2-Diacyl-3-O-galactosyl-sn-glycerol(14:0/16:3(6Z,9Z,12Z)) + H+ + UDP C9H11N2O12P2  (chloroplast)
   Genes: CylT001357-RA or CylT001891-RA or CylT008022-RA or CylT009158-RA or CylT029590-RA
   Note: Reaction included by getModelFromHomology

41. Galactolipid galactosyltransferase(16:1(9Z)/16:1(9Z)) (GGGT_HDE_HDE_13_h)
   1,2-Diacyl-3-O-galactosyl-sn-glycerol(14:0/16:3(6Z,9Z,12Z)) + 1,2-Diacyl-3-beta-D-galactosyl-sn-glycerol (n-C16 1) -> 1,2-Diacyl-sn-glycerol(14:0/16:3(6Z,9Z,12Z)) + Digalactosyl-diacylglycerol(n-C16 1)  (chloroplast)
   Genes: CylT001094-RA or CylT022892-RA
   Note: Reaction included by getModelFromHomology

42. Galactolipid galactosyltransferase(18:1(9Z)/16:1(9Z)) (GGGT_OLE_HDE_13_h)
   1,2-Diacyl-3-O-galactosyl-sn-glycerol(14:0/16:3(6Z,9Z,12Z)) + Monogalactosyldiacylglycerol (1-(9Z)-octadecenoyl,2-(9Z)-hexadecenoyl, 18:1(9Z)/16:1(9Z)) -> 1,2-Diacyl-sn-glycerol(14:0/16:3(6Z,9Z,12Z)) + Digalactosyldiacylglycerol (1-(9Z)-octadecenoyl,2-(9Z)-hexadecenoyl, 18:1(9Z)/16:1(9Z))  (chloroplast)
   Genes: CylT001094-RA or CylT022892-RA
   Note: Reaction included by getModelFromHomology

43. Galactolipid galactosyltransferase(20:5(5Z,8Z,11Z,14Z,17Z)/16:0) (GGGT_EPA_PALM_13_h)
   1,2-Diacyl-3-O-galactosyl-sn-glycerol(14:0/16:3(6Z,9Z,12Z)) + 1,2-Diacyl-3-O-galactosyl-sn-glycerol(20:5(5Z,8Z,11Z,14Z,17Z)/16:0) -> 1,2-Diacyl-sn-glycerol(14:0/16:3(6Z,9Z,12Z)) + Digalactosyl-diacylglycerol(20:5(5Z,8Z,11Z,14Z,17Z)/16:0)  (chloroplast)
   Genes: CylT001094-RA or CylT022892-RA
   Note: Reaction included by getModelFromHomology

44. Galactolipid galactosyltransferase(20:5(5Z,8Z,11Z,14Z,17Z)/16:1(9Z)) (GGGT_EPA_HDE_13_h)
   1,2-Diacyl-3-O-galactosyl-sn-glycerol(14:0/16:3(6Z,9Z,12Z)) + 1,2-Diacyl-3-O-galactosyl-sn-glycerol(20:5(5Z,8Z,11Z,14Z,17Z)/16:1(9Z)) -> 1,2-Diacyl-sn-glycerol(14:0/16:3(6Z,9Z,12Z)) + Digalactosyl-diacylglycerol(20:5(5Z,8Z,11Z,14Z,17Z)/16:1(9Z))  (chloroplast)
   Genes: CylT001094-RA or CylT022892-RA
   Note: Reaction included by getModelFromHomology

45. Galactolipid galactosyltransferase(18:1(9Z)/16:2(9Z,12Z)) (GGGT_OLE_HDDE_13_h)
   1,2-Diacyl-3-O-galactosyl-sn-glycerol(14:0/16:3(6Z,9Z,12Z)) + 1,2-Diacyl-3-O-galactosyl-sn-glycerol(18:1(9Z)/16:2(9Z,12Z)) -> 1,2-Diacyl-sn-glycerol(14:0/16:3(6Z,9Z,12Z)) + Digalactosyl-diacylglycerol(18:1(9Z)/16:2(9Z,12Z))  (chloroplast)
   Genes: CylT001094-RA or CylT022892-RA
   Note: Reaction included by getModelFromHomology

46. Galactolipid galactosyltransferase(20:5(5Z,8Z,11Z,14Z,17Z)/16:2(9Z,12Z)) (GGGT_EPA_HDDE_13_h)
   1,2-Diacyl-3-O-galactosyl-sn-glycerol(14:0/16:3(6Z,9Z,12Z)) + 1,2-Diacyl-3-O-galactosyl-sn-glycerol(20:5(5Z,8Z,11Z,14Z,17Z)/16:2(9Z,12Z)) -> 1,2-Diacyl-sn-glycerol(14:0/16:3(6Z,9Z,12Z)) + Digalactosyl-diacylglycerol(20:5(5Z,8Z,11Z,14Z,17Z)/16:2(9Z,12Z))  (chloroplast)
   Genes: CylT001094-RA or CylT022892-RA
   Note: Reaction included by getModelFromHomology

47. Galactolipid galactosyltransferase(18:1(9Z)/16:3(6Z,9Z,12Z)) (GGGT_OLE_HDTE_13_h)
   1,2-Diacyl-3-O-galactosyl-sn-glycerol(14:0/16:3(6Z,9Z,12Z)) + 1,2-Diacyl-3-O-galactosyl-sn-glycerol(18:1(9Z)/16:3(6Z,9Z,12Z)) -> 1,2-Diacyl-sn-glycerol(14:0/16:3(6Z,9Z,12Z)) + Digalactosyl-diacylglycerol(18:1(9Z)/16:3(6Z,9Z,12Z))  (chloroplast)
   Genes: CylT001094-RA or CylT022892-RA
   Note: Reaction included by getModelFromHomology

48. Galactolipid galactosyltransferase(20:5(5Z,8Z,11Z,14Z,17Z)/16:3(6Z,9Z,12Z)) (GGGT_EPA_HDTE_13_h)
   1,2-Diacyl-3-O-galactosyl-sn-glycerol(14:0/16:3(6Z,9Z,12Z)) + 1,2-Diacyl-3-O-galactosyl-sn-glycerol(20:5(5Z,8Z,11Z,14Z,17Z)/16:3(6Z,9Z,12Z)) -> 1,2-Diacyl-sn-glycerol(14:0/16:3(6Z,9Z,12Z)) + Digalactosyl-diacylglycerol(20:5(5Z,8Z,11Z,14Z,17Z)/16:3(6Z,9Z,12Z))  (chloroplast)
   Genes: CylT001094-RA or CylT022892-RA
   Note: Reaction included by getModelFromHomology

49. Galactolipid acylhydrolase (MGDG)(14:0/16:3(6Z,9Z,12Z)) (MGDGH_MYRS_HDTE_h)
   1,2-Diacyl-3-O-galactosyl-sn-glycerol(14:0/16:3(6Z,9Z,12Z)) + 2 H2O -> (6Z,9Z,12Z)-hexadecatrienoate (C16:3) + Galactosylglycerol C9H18O8 + 2 H+ + Tetradecanoate (n-C14:0)  (chloroplast)
   Genes: CylT014161-RA
   Note: Reaction included by getModelFromHomology

50. Galactolipid galactosyltransferase(16:1(9Z)/16:0) (GGGT_HDE_PALM_9_h)
   1,2-Diacyl-3-O-galactosyl-sn-glycerol(14:0/16:2(9Z,12Z)) + 1,2-Diacyl-3-O-galactosyl-sn-glycerol(16:1(9Z)/16:0) -> 1,2-Diacyl-sn-glycerol(14:0/16:2(9Z,12Z)) + Digalactosyl-diacylglycerol(16:1(9Z)/16:0)  (chloroplast)
   Genes: CylT001094-RA or CylT022892-RA
   Note: Reaction included by getModelFromHomology

51. Monogalactosyldiacylglycerol synthase(14:0/16:2(9Z,12Z)) (MGDGS_MYRS_HDDE_h)
   1,2-Diacyl-sn-glycerol(14:0/16:2(9Z,12Z)) + UDPgalactose -> 1,2-Diacyl-3-O-galactosyl-sn-glycerol(14:0/16:2(9Z,12Z)) + H+ + UDP C9H11N2O12P2  (chloroplast)
   Genes: CylT001357-RA or CylT001891-RA or CylT008022-RA or CylT009158-RA or CylT029590-RA
   Note: Reaction included by getModelFromHomology

52. Galactolipid galactosyltransferase(16:1(9Z)/16:1(9Z)) (GGGT_HDE_HDE_9_h)
   1,2-Diacyl-3-O-galactosyl-sn-glycerol(14:0/16:2(9Z,12Z)) + 1,2-Diacyl-3-beta-D-galactosyl-sn-glycerol (n-C16 1) -> 1,2-Diacyl-sn-glycerol(14:0/16:2(9Z,12Z)) + Digalactosyl-diacylglycerol(n-C16 1)  (chloroplast)
   Genes: CylT001094-RA or CylT022892-RA
   Note: Reaction included by getModelFromHomology

53. Galactolipid galactosyltransferase(18:1(9Z)/16:1(9Z)) (GGGT_OLE_HDE_9_h)
   1,2-Diacyl-3-O-galactosyl-sn-glycerol(14:0/16:2(9Z,12Z)) + Monogalactosyldiacylglycerol (1-(9Z)-octadecenoyl,2-(9Z)-hexadecenoyl, 18:1(9Z)/16:1(9Z)) -> 1,2-Diacyl-sn-glycerol(14:0/16:2(9Z,12Z)) + Digalactosyldiacylglycerol (1-(9Z)-octadecenoyl,2-(9Z)-hexadecenoyl, 18:1(9Z)/16:1(9Z))  (chloroplast)
   Genes: CylT001094-RA or CylT022892-RA
   Note: Reaction included by getModelFromHomology

54. Galactolipid galactosyltransferase(20:5(5Z,8Z,11Z,14Z,17Z)/16:0) (GGGT_EPA_PALM_9_h)
   1,2-Diacyl-3-O-galactosyl-sn-glycerol(14:0/16:2(9Z,12Z)) + 1,2-Diacyl-3-O-galactosyl-sn-glycerol(20:5(5Z,8Z,11Z,14Z,17Z)/16:0) -> 1,2-Diacyl-sn-glycerol(14:0/16:2(9Z,12Z)) + Digalactosyl-diacylglycerol(20:5(5Z,8Z,11Z,14Z,17Z)/16:0)  (chloroplast)
   Genes: CylT001094-RA or CylT022892-RA
   Note: Reaction included by getModelFromHomology

55. Galactolipid galactosyltransferase(20:5(5Z,8Z,11Z,14Z,17Z)/16:1(9Z)) (GGGT_EPA_HDE_9_h)
   1,2-Diacyl-3-O-galactosyl-sn-glycerol(14:0/16:2(9Z,12Z)) + 1,2-Diacyl-3-O-galactosyl-sn-glycerol(20:5(5Z,8Z,11Z,14Z,17Z)/16:1(9Z)) -> 1,2-Diacyl-sn-glycerol(14:0/16:2(9Z,12Z)) + Digalactosyl-diacylglycerol(20:5(5Z,8Z,11Z,14Z,17Z)/16:1(9Z))  (chloroplast)
   Genes: CylT001094-RA or CylT022892-RA
   Note: Reaction included by getModelFromHomology

56. Galactolipid galactosyltransferase(18:1(9Z)/16:2(9Z,12Z)) (GGGT_OLE_HDDE_9_h)
   1,2-Diacyl-3-O-galactosyl-sn-glycerol(14:0/16:2(9Z,12Z)) + 1,2-Diacyl-3-O-galactosyl-sn-glycerol(18:1(9Z)/16:2(9Z,12Z)) -> 1,2-Diacyl-sn-glycerol(14:0/16:2(9Z,12Z)) + Digalactosyl-diacylglycerol(18:1(9Z)/16:2(9Z,12Z))  (chloroplast)
   Genes: CylT001094-RA or CylT022892-RA
   Note: Reaction included by getModelFromHomology

57. Galactolipid galactosyltransferase(20:5(5Z,8Z,11Z,14Z,17Z)/16:2(9Z,12Z)) (GGGT_EPA_HDDE_9_h)
   1,2-Diacyl-3-O-galactosyl-sn-glycerol(14:0/16:2(9Z,12Z)) + 1,2-Diacyl-3-O-galactosyl-sn-glycerol(20:5(5Z,8Z,11Z,14Z,17Z)/16:2(9Z,12Z)) -> 1,2-Diacyl-sn-glycerol(14:0/16:2(9Z,12Z)) + Digalactosyl-diacylglycerol(20:5(5Z,8Z,11Z,14Z,17Z)/16:2(9Z,12Z))  (chloroplast)
   Genes: CylT001094-RA or CylT022892-RA
   Note: Reaction included by getModelFromHomology

58. Galactolipid galactosyltransferase(18:1(9Z)/16:3(6Z,9Z,12Z)) (GGGT_OLE_HDTE_9_h)
   1,2-Diacyl-3-O-galactosyl-sn-glycerol(14:0/16:2(9Z,12Z)) + 1,2-Diacyl-3-O-galactosyl-sn-glycerol(18:1(9Z)/16:3(6Z,9Z,12Z)) -> 1,2-Diacyl-sn-glycerol(14:0/16:2(9Z,12Z)) + Digalactosyl-diacylglycerol(18:1(9Z)/16:3(6Z,9Z,12Z))  (chloroplast)
   Genes: CylT001094-RA or CylT022892-RA
   Note: Reaction included by getModelFromHomology

59. Galactolipid galactosyltransferase(20:5(5Z,8Z,11Z,14Z,17Z)/16:3(6Z,9Z,12Z)) (GGGT_EPA_HDTE_9_h)
   1,2-Diacyl-3-O-galactosyl-sn-glycerol(14:0/16:2(9Z,12Z)) + 1,2-Diacyl-3-O-galactosyl-sn-glycerol(20:5(5Z,8Z,11Z,14Z,17Z)/16:3(6Z,9Z,12Z)) -> 1,2-Diacyl-sn-glycerol(14:0/16:2(9Z,12Z)) + Digalactosyl-diacylglycerol(20:5(5Z,8Z,11Z,14Z,17Z)/16:3(6Z,9Z,12Z))  (chloroplast)
   Genes: CylT001094-RA or CylT022892-RA
   Note: Reaction included by getModelFromHomology

60. Galactolipid acylhydrolase (MGDG)(14:0/16:2(9Z,12Z)) (MGDGH_MYRS_HDDE_h)
   1,2-Diacyl-3-O-galactosyl-sn-glycerol(14:0/16:2(9Z,12Z)) + 2 H2O -> (9Z,12Z)-hexadecadienoate + Galactosylglycerol C9H18O8 + 2 H+ + Tetradecanoate (n-C14:0)  (chloroplast)
   Genes: CylT014161-RA
   Note: Reaction included by getModelFromHomology

61. Galactolipid galactosyltransferase(16:1(9Z)/16:0) (GGGT_HDE_PALM_2_h)
   1,2-Diacyl-3-O-galactosyl-sn-glycerol(14:0/16:1(9Z)) + 1,2-Diacyl-3-O-galactosyl-sn-glycerol(16:1(9Z)/16:0) -> 1,2-Diacyl-sn-glycerol(14:0/16:1(9Z)) + Digalactosyl-diacylglycerol(16:1(9Z)/16:0)  (chloroplast)
   Genes: CylT001094-RA or CylT022892-RA
   Note: Reaction included by getModelFromHomology

62. Galactolipid galactosyltransferase(16:1(9Z)/16:1(9Z)) (GGGT_HDE_HDE_2_h)
   1,2-Diacyl-3-O-galactosyl-sn-glycerol(14:0/16:1(9Z)) + 1,2-Diacyl-3-beta-D-galactosyl-sn-glycerol (n-C16 1) -> 1,2-Diacyl-sn-glycerol(14:0/16:1(9Z)) + Digalactosyl-diacylglycerol(n-C16 1)  (chloroplast)
   Genes: CylT001094-RA or CylT022892-RA
   Note: Reaction included by getModelFromHomology

63. Galactolipid galactosyltransferase(18:1(9Z)/16:1(9Z)) (GGGT_OLE_HDE_2_h)
   1,2-Diacyl-3-O-galactosyl-sn-glycerol(14:0/16:1(9Z)) + Monogalactosyldiacylglycerol (1-(9Z)-octadecenoyl,2-(9Z)-hexadecenoyl, 18:1(9Z)/16:1(9Z)) -> 1,2-Diacyl-sn-glycerol(14:0/16:1(9Z)) + Digalactosyldiacylglycerol (1-(9Z)-octadecenoyl,2-(9Z)-hexadecenoyl, 18:1(9Z)/16:1(9Z))  (chloroplast)
   Genes: CylT001094-RA or CylT022892-RA
   Note: Reaction included by getModelFromHomology

64. Galactolipid galactosyltransferase(20:5(5Z,8Z,11Z,14Z,17Z)/16:0) (GGGT_EPA_PALM_2_h)
   1,2-Diacyl-3-O-galactosyl-sn-glycerol(14:0/16:1(9Z)) + 1,2-Diacyl-3-O-galactosyl-sn-glycerol(20:5(5Z,8Z,11Z,14Z,17Z)/16:0) -> 1,2-Diacyl-sn-glycerol(14:0/16:1(9Z)) + Digalactosyl-diacylglycerol(20:5(5Z,8Z,11Z,14Z,17Z)/16:0)  (chloroplast)
   Genes: CylT001094-RA or CylT022892-RA
   Note: Reaction included by getModelFromHomology

65. Galactolipid galactosyltransferase(20:5(5Z,8Z,11Z,14Z,17Z)/16:1(9Z)) (GGGT_EPA_HDE_2_h)
   1,2-Diacyl-3-O-galactosyl-sn-glycerol(14:0/16:1(9Z)) + 1,2-Diacyl-3-O-galactosyl-sn-glycerol(20:5(5Z,8Z,11Z,14Z,17Z)/16:1(9Z)) -> 1,2-Diacyl-sn-glycerol(14:0/16:1(9Z)) + Digalactosyl-diacylglycerol(20:5(5Z,8Z,11Z,14Z,17Z)/16:1(9Z))  (chloroplast)
   Genes: CylT001094-RA or CylT022892-RA
   Note: Reaction included by getModelFromHomology

66. Galactolipid galactosyltransferase(18:1(9Z)/16:2(9Z,12Z)) (GGGT_OLE_HDDE_2_h)
   1,2-Diacyl-3-O-galactosyl-sn-glycerol(14:0/16:1(9Z)) + 1,2-Diacyl-3-O-galactosyl-sn-glycerol(18:1(9Z)/16:2(9Z,12Z)) -> 1,2-Diacyl-sn-glycerol(14:0/16:1(9Z)) + Digalactosyl-diacylglycerol(18:1(9Z)/16:2(9Z,12Z))  (chloroplast)
   Genes: CylT001094-RA or CylT022892-RA
   Note: Reaction included by getModelFromHomology

67. Galactolipid galactosyltransferase(20:5(5Z,8Z,11Z,14Z,17Z)/16:2(9Z,12Z)) (GGGT_EPA_HDDE_2_h)
   1,2-Diacyl-3-O-galactosyl-sn-glycerol(14:0/16:1(9Z)) + 1,2-Diacyl-3-O-galactosyl-sn-glycerol(20:5(5Z,8Z,11Z,14Z,17Z)/16:2(9Z,12Z)) -> 1,2-Diacyl-sn-glycerol(14:0/16:1(9Z)) + Digalactosyl-diacylglycerol(20:5(5Z,8Z,11Z,14Z,17Z)/16:2(9Z,12Z))  (chloroplast)
   Genes: CylT001094-RA or CylT022892-RA
   Note: Reaction included by getModelFromHomology

68. Galactolipid galactosyltransferase(18:1(9Z)/16:3(6Z,9Z,12Z)) (GGGT_OLE_HDTE_2_h)
   1,2-Diacyl-3-O-galactosyl-sn-glycerol(14:0/16:1(9Z)) + 1,2-Diacyl-3-O-galactosyl-sn-glycerol(18:1(9Z)/16:3(6Z,9Z,12Z)) -> 1,2-Diacyl-sn-glycerol(14:0/16:1(9Z)) + Digalactosyl-diacylglycerol(18:1(9Z)/16:3(6Z,9Z,12Z))  (chloroplast)
   Genes: CylT001094-RA or CylT022892-RA
   Note: Reaction included by getModelFromHomology

69. Galactolipid galactosyltransferase(20:5(5Z,8Z,11Z,14Z,17Z)/16:3(6Z,9Z,12Z)) (GGGT_EPA_HDTE_2_h)
   1,2-Diacyl-3-O-galactosyl-sn-glycerol(14:0/16:1(9Z)) + 1,2-Diacyl-3-O-galactosyl-sn-glycerol(20:5(5Z,8Z,11Z,14Z,17Z)/16:3(6Z,9Z,12Z)) -> 1,2-Diacyl-sn-glycerol(14:0/16:1(9Z)) + Digalactosyl-diacylglycerol(20:5(5Z,8Z,11Z,14Z,17Z)/16:3(6Z,9Z,12Z))  (chloroplast)
   Genes: CylT001094-RA or CylT022892-RA
   Note: Reaction included by getModelFromHomology

70. Galactolipid acylhydrolase (MGDG)(14:0/16:1(9Z)) (MGDGH_MYRS_HDE_h)
   1,2-Diacyl-3-O-galactosyl-sn-glycerol(14:0/16:1(9Z)) + 2 H2O -> Galactosylglycerol C9H18O8 + 2 H+ + Hexadecenoate (n-C16:1) + Tetradecanoate (n-C14:0)  (chloroplast)
   Genes: CylT014161-RA
   Note: Reaction included by getModelFromHomology

71. Monogalactosyldiacylglycerol synthase(16:1(9Z)/16:0) (MGDGS_HDE_PALM_h)
   1,2-Diacyl-sn-glycerol(16:1(9Z)/16:0) + UDPgalactose -> 1,2-Diacyl-3-O-galactosyl-sn-glycerol(16:1(9Z)/16:0) + H+ + UDP C9H11N2O12P2  (chloroplast)
   Genes: CylT001357-RA or CylT001891-RA or CylT008022-RA or CylT009158-RA or CylT029590-RA
   Note: Reaction included by getModelFromHomology

72. UDP-galactose-dependent DGDG synthase(16:1(9Z)/16:0) (DGDGS_HDE_PALM_h)
   1,2-Diacyl-3-O-galactosyl-sn-glycerol(16:1(9Z)/16:0) + UDPgalactose -> Digalactosyl-diacylglycerol(16:1(9Z)/16:0) + H+ + UDP C9H11N2O12P2  (chloroplast)
   Genes: CylT001094-RA or CylT022892-RA
   Note: Reaction included by getModelFromHomology

73. Galactolipid galactosyltransferase(16:1(9Z)/16:0) (GGGT_HDE_PALM_3_h)
   2 1,2-Diacyl-3-O-galactosyl-sn-glycerol(16:1(9Z)/16:0) -> 1,2-Diacyl-sn-glycerol(16:1(9Z)/16:0) + Digalactosyl-diacylglycerol(16:1(9Z)/16:0)  (chloroplast)
   Genes: CylT001094-RA or CylT022892-RA
   Note: Reaction included by getModelFromHomology

74. Galactolipid galactosyltransferase(16:1(9Z)/16:0) (GGGT_HDE_PALM_4_h)
   1,2-Diacyl-3-O-galactosyl-sn-glycerol(16:1(9Z)/16:0) + 1,2-Diacyl-3-beta-D-galactosyl-sn-glycerol (n-C16 1) -> 1,2-Diacyl-sn-glycerol (dihexadec-9-enoyl, n-C16:1) + Digalactosyl-diacylglycerol(16:1(9Z)/16:0)  (chloroplast)
   Genes: CylT001094-RA or CylT022892-RA
   Note: Reaction included by getModelFromHomology

75. Monogalactosyldiacylglycerol synthase(16:1(9Z)/16:1(9Z)) (MGDGS_HDE_HDE_h)
   1,2-Diacyl-sn-glycerol (dihexadec-9-enoyl, n-C16:1) + UDPgalactose -> 1,2-Diacyl-3-beta-D-galactosyl-sn-glycerol (n-C16 1) + H+ + UDP C9H11N2O12P2  (chloroplast)
   Genes: CylT001357-RA or CylT001891-RA or CylT008022-RA or CylT009158-RA or CylT029590-RA
   Note: Reaction included by getModelFromHomology